Cardiolipin Biosynthesis CL(i-14:0/i-15:0/a-15:0/a-17:0) (SMP0062659, PW063614)

Organism: Homo sapiens
Category: Metabolite Pathway / Disease

Summary:
Cardiolipin (CL) is an important component of the inner mitochondrial membrane where it constitutes about 20% of the total lipid composition. It is essential for the optimal function of numerous enzymes that are involved in mitochondrial energy metabolism. (Wikipedia) Cardiolipin biosynthesis occurs mainly in the mitochondria, but there also exists an alternative synthesis route for CDP-diacylglycerol that takes place in the endoplasmic reticulum. This second route may supplement this pathway. All membrane-localized enzymes are coloured dark green in the image. First, dihydroxyacetone phosphate (or glycerone phosphate) from glycolysis is used by the cytosolic enzyme glycerol-3-phosphate dehydrogenase [NAD(+)] to synthesize sn-glycerol 3-phosphate. Second, the mitochondrial outer membrane enzyme glycerol-3-phosphate acyltransferase esterifies an acyl-group to the sn-1 position of sn-glycerol 3-phosphate to form 1-acyl-sn-glycerol 3-phosphate (lysophosphatidic acid or LPA). Third, the enzyme 1-acyl-sn-glycerol-3-phosphate acyltransferase converts LPA into phosphatidic acid (PA or 1,2-diacyl-sn-glycerol 3-phosphate) by esterifying an acyl-group to the sn-2 position of the glycerol backbone. PA is then transferred to the inner mitochondrial membrane to continue cardiolipin synthesis. Fourth, magnesium-dependent phosphatidate cytidylyltransferase catalyzes the conversion of PA into CDP-diacylglycerol. Fifth, CDP-diacylglycerol--glycerol-3-phosphate 3-phosphatidyltransferase synthesizes phosphatidylglycerophosphate (PGP). Sixth, phosphatidylglycerophosphatase and protein-tyrosine phosphatase dephosphorylates PGP to form phosphatidylglycerol (PG). Last, cardiolipin synthase catalyzes the synthesis of cardiolipin by transferring a phosphatidyl group from a second CDP-diacylglycerol to PG. It requires a divalent metal cation cofactor. Newly synthesized cardiolipins undergo remodeling, a process carried out by the enzyme tafazzin. A mutated tafazzin gene disrupts this post-synthetic remodeling and causes Barth syndrome (BTHS), an X-linked human disease (PMID: 16973164). BTHS patients seem to lack acyl specificity and consequently, many potential cardiolipin species can exist (PMID: 16226238).

Proteins:
Phosphatidate cytidylyltransferase 2 (CDS2, O95674); Cardiolipin synthase (CRLS1, Q9UJA2); CDP-diacylglycerol--glycerol-3-phosphate 3-phosphatidyltransferase, mitochondrial (PGS1, Q32NB8); Glycerol-3-phosphate acyltransferase 1, mitochondrial (GPAM, Q9HCL2); Glycerol-3-phosphate dehydrogenase [NAD(+)], cytoplasmic (GPD1, P21695); Phosphatidylglycerophosphatase and protein-tyrosine phosphatase 1 (PTPMT1, Q8WUK0); 1-acyl-sn-glycerol-3-phosphate acyltransferase epsilon (AGPAT5, Q9NUQ2)

Metabolites:
CDP-DG(a-15:0/a-17:0); CDP-DG(i-14:0/i-15:0); CL(i-14:0/i-15:0/a-15:0/a-17:0); Coenzyme A; Cytidine monophosphate; Cytidine triphosphate; Dihydroxyacetone phosphate; Glycerol 3-phosphate; Hydrogen Ion; Isopentadecanoyl-CoA; Isotetradecanoyl-CoA; LPA(i-14:0/0:0); NAD; NADH; PA(i-14:0/i-15:0); PG(i-14:0/i-15:0); PGP(i-14:0/i-15:0); Phosphate; Pyrophosphate; Water

Reactions:
1. NADH + Dihydroxyacetone phosphate + Hydrogen Ion => NAD + Glycerol 3-phosphate; catalysed by Glycerol-3-phosphate dehydrogenase [NAD(+)], cytoplasmic (GPD1)
2. Isotetradecanoyl-CoA + Glycerol 3-phosphate => Coenzyme A + LPA(i-14:0/0:0); catalysed by Glycerol-3-phosphate acyltransferase 1, mitochondrial (GPAM)
3. LPA(i-14:0/0:0) + Isopentadecanoyl-CoA => Coenzyme A + PA(i-14:0/i-15:0); catalysed by 1-acyl-sn-glycerol-3-phosphate acyltransferase epsilon (AGPAT5)
4. Cytidine triphosphate + PA(i-14:0/i-15:0) => CDP-DG(i-14:0/i-15:0) + Pyrophosphate; catalysed by Phosphatidate cytidylyltransferase 2 (CDS2); EC 2.7.7.41
5. CDP-DG(i-14:0/i-15:0) + Glycerol 3-phosphate => PGP(i-14:0/i-15:0) + Cytidine monophosphate; catalysed by CDP-diacylglycerol--glycerol-3-phosphate 3-phosphatidyltransferase, mitochondrial (PGS1); EC 2.7.8.5
6. PGP(i-14:0/i-15:0) + Water => PG(i-14:0/i-15:0) + Phosphate; catalysed by Phosphatidylglycerophosphatase and protein-tyrosine phosphatase 1 (PTPMT1)
7. PG(i-14:0/i-15:0) + CDP-DG(a-15:0/a-17:0) => Cytidine monophosphate + CL(i-14:0/i-15:0/a-15:0/a-17:0); catalysed by Cardiolipin synthase (CRLS1)

Linked pathways:
Glycolysis via Dihydroxyacetone phosphate

References:
PMID 16678169, PMID 21173190, PMID 22409430, PMID 18238778, PMID 16460752, PMID 24549054, PMID 7772607, PMID 14702039, PMID 17974005